One subsystem of . (ModelSEED/MicrobiomeNotebooks), a genome-scale metabolic model of Veillonella dispar ATCC 17748: 3 reactions and 4 genes.
The model file names no subsystems; reactions are grouped by the subsystem or pathway that their identifiers have in BiGG, VMH, KEGG or MetaCyc, so a group may be only a fragment of its pathway.

1. ATP phosphohydrolase (molybdate-importing), EC 3.6.3.29, 3.A.1.8.-
   H2O [cytosol] + ATP [cytosol] + Molybdate [extracellular] => ADP [cytosol] + Phosphate [cytosol] + H+ [cytosol] + Molybdate [cytosol]
   Genes: NBPJEL_01460

2. adenylyl-molybdopterin:molybdate molybdate transferase (AMP-forming), EC 2.10.1.1
   H+ + Molybdate + 5'-O-{[({[(5aR,8R,9aR)-2-amino-4-oxo-6-sulfanyl-7-sulfido-3,5,5a,8,9a,10-hexahydro-4H-pyrano[3,2-g]pteridin-8-yl]methoxy}phosphinato)oxy]phosphinato}adenosine => H2O + AMP + Mo-molybdopterin  (cytosol)
   Genes: NBPJEL_02590 or NBPJEL_09085

3. [c0], EC 4.6.1.17
   H2O + (8S)-3',8-cyclo-7,8-dihydroguanosine 5'-triphosphate <=> PPi + 8-amino-2,12,12-trihydroxy-4,4a,5a,6,9,10,11,11a,12,12a-decahydro-[1,3,2]dioxaphosphinino[4',5':5,6]pyrano[3,2-g]pteridine 2-oxide  (cytosol)
   Genes: NBPJEL_02435

Genes: NBPJEL_01460, NBPJEL_02435, NBPJEL_02590, NBPJEL_09085

Subsystem: molybdenum cofactor biosynthesis